One subsystem of Lactobacillus plantarum strain Nizo3400 (Tjmoutinho/Lactobacillus), a genome-scale metabolic model of Lactiplantibacillus plantarum: 18 reactions and 18 genes.
The model file names no subsystems; reactions are grouped by the subsystem or pathway that their identifiers have in BiGG, VMH, KEGG or MetaCyc, so a group may be only a fragment of its pathway.

reaction | equation | compartment | EC | gene rule | PMID
acetyl-CoA:L-serine O-acetyltransferase | Acetyl-CoA + L-Serine => CoA + O-Acetyl-L-serine | cytosol | 2.3.1.30 | 1590_._222_._peg_._776 | -
Methylthioadenosine methylthioribohydrolase | H2O + 5-Methylthioadenosine <=> Adenine + 5-Methylthio-D-ribose | cytosol | 3.2.2.16, 3.2.2.9 | 1590_._222_._peg_._43 and 1590_._222_._peg_._43 | -
S-Adenosyl-L-homocysteine homocysteinylribohydrolase | H2O + S-Adenosyl-homocysteine <=> Adenine + S-Ribosylhomocysteine | cytosol | 3.2.2.9 | 1590_._222_._peg_._43 and 1590_._222_._peg_._43 | -
L-Cysteine hydrogen-sulfide-lyase (deaminating; pyruvate-forming) | H2O + L-Cysteine => NH3 + Pyruvate + H+ + H2S | cytosol | 4.1.99.1, 4.4.1.1, 4.4.1.28 | 1590_._222_._peg_._777 | -
O4-succinyl-L-homoserine:hydrogen sulfide S-(3-amino-3-carboxypropyl)transferase | H2S + O-Succinyl-L-homoserine => Succinate + Homocysteine | cytosol | 2.5.1.-, 2.5.1.48 | 1590_._222_._peg_._2535 | -
S-Adenosyl-L-methionine:L-homocysteine S-methyltransferase | S-Adenosyl-L-methionine + Homocysteine => S-Adenosyl-homocysteine + L-Methionine + H+ | cytosol | 2.1.1.10 | 1590_._222_._peg_._2596 | -
S-Adenosyl-L-homocysteine hydrolase | H2O + S-Adenosyl-homocysteine <=> Homocysteine + Adenosine | cytosol | 3.3.1.1 | 1590_._222_._peg_._869 | -
5-Methyltetrahydropteroyltri-L-glutamate:L-homocysteine S-methyltransferase | Homocysteine + 5-Methyltetrahydropteroyltri-L-glutamate <=> L-Methionine + Tetrahydropteroyltri-L-glutamate | cytosol | 2.1.1.14 | 1590_._222_._peg_._2706 or 1590_._222_._peg_._3108 | -
ATP:L-methionine S-adenosyltransferase | H2O + ATP + L-Methionine => Phosphate + PPi + S-Adenosyl-L-methionine + H+ | cytosol | 2.5.1.6 | 1590_._222_._peg_._2599 | -
2-keto-4-methylthiobutyrate transamination | L-Glutamate + 4-methylthio 2-oxobutyrate <=> 2-Oxoglutarate + L-Methionine | cytosol | 2.6.1.5, 2.6.1.57 | 1590_._222_._peg_._827 | -
5-Methyltetrahydrofolate:L-homocysteine S-methyltransferase | Homocysteine + 5-Methyltetrahydrofolate => L-Methionine + Tetrahydrofolate | cytosol | 2.1.1.13 | - | -
O-acetyl-L-homoserine:hydrogen sulfide S-(3-amino-3-carboxypropyl)transferase | H2S + O-Acetyl-L-homoserine => Acetate + Homocysteine | cytosol | 2.5.1.49, 4.2.99.10 | 1590_._222_._peg_._2535 | -
O-Acetyl-L-homoserine succinate-lyase (adding cysteine) | L-Cysteine + O-Acetyl-L-homoserine <=> Acetate + H+ + Cystathionine | cytosol | 2.5.1.48 | 1590_._222_._peg_._636 | -
Acetyl-CoA:L-homoserine O-acetyltransferase | Acetyl-CoA + L-Homoserine => CoA + O-Acetyl-L-homoserine | cytosol | 2.3.1.31 | 1590_._222_._peg_._1663 | -
O-acetyl-L-homoserine acetate-lyase (L-homocysteine forming) | H2S2O3 + O-Acetyl-L-homoserine + trdrd => Acetate + H+ + Sulfite + Homocysteine + trdox | cytosol | - | 1590_._222_._peg_._2535 | -
3-Mercaptolactate:NAD+ oxidoreductase | NAD + 3-Mercaptolactate <=> NADH + H+ + Mercaptopyruvate | cytosol | 1.1.1.27 | 1590_._222_._peg_._1606 or 1590_._222_._peg_._1671 or 1590_._222_._peg_._2833 or 1590_._222_._peg_._423 or 1590_._222_._peg_._837 | -
Succinyl-CoA:L-homoserine O-succinyltransferase | Succinyl-CoA + L-Homoserine => CoA + O-Succinyl-L-homoserine | cytosol | 2.3.1.46 | 1590_._222_._peg_._2536 | -
O-Succinyl-L-homoserine succinate-lyase (deaminating; 2-oxobutanoate-forming) | H2O + O-Succinyl-L-homoserine => NH3 + Succinate + H+ + 2-Oxobutyrate | cytosol | 2.5.1.48, 4.3.1.- | 1590_._222_._peg_._636 | -

Genes: 1590_._222_._peg_._776, 1590_._222_._peg_._43, 1590_._222_._peg_._2596, 1590_._222_._peg_._2535, 1590_._222_._peg_._2706, 1590_._222_._peg_._3108, 1590_._222_._peg_._777, 1590_._222_._peg_._2599, 1590_._222_._peg_._636, 1590_._222_._peg_._1663, 1590_._222_._peg_._1606, 1590_._222_._peg_._1671, 1590_._222_._peg_._2833, 1590_._222_._peg_._423, 1590_._222_._peg_._837, 1590_._222_._peg_._827, 1590_._222_._peg_._869, 1590_._222_._peg_._2536

Subsystem: Cysteine and methionine metabolism